Cardiolipin Biosynthesis CL(i-14:0/18:2(9Z,11Z)/a-25:0/a-25:0) (SMP0324208)

Organism: Mus musculus
Category: Metabolite Pathway / Metabolic

Summary
Cardiolipin (CL) is an important component of the inner mitochondrial membrane where it constitutes about 20% of the total lipid composition. It is essential for the optimal function of numerous enzymes that are involved in mitochondrial energy metabolism (Wikipedia). Cardiolipin biosynthesis occurs mainly in the mitochondria, but there also exists an alternative synthesis route for CDP-diacylglycerol that takes place in the endoplasmic reticulum. This second route may supplement this pathway. All membrane-localized enzymes are coloured dark green in the image. First, dihydroxyacetone phosphate (or glycerone phosphate) from glycolysis is used by the cytosolic enzyme glycerol-3-phosphate dehydrogenase [NAD(+)] to synthesize sn-glycerol 3-phosphate. Second, the mitochondrial outer membrane enzyme glycerol-3-phosphate acyltransferase esterifies an acyl-group to the sn-1 position of sn-glycerol 3-phosphate to form 1-acyl-sn-glycerol 3-phosphate (lysophosphatidic acid or LPA). Third, the enzyme 1-acyl-sn-glycerol-3-phosphate acyltransferase converts LPA into phosphatidic acid (PA or 1,2-diacyl-sn-glycerol 3-phosphate) by esterifying an acyl-group to the sn-2 position of the glycerol backbone. PA is then transferred to the inner mitochondrial membrane to continue cardiolipin synthesis. Fourth, magnesium-dependent phosphatidate cytidylyltransferase catalyzes the conversion of PA into CDP-diacylglycerol. Fifth, CDP-diacylglycerol--glycerol-3-phosphate 3-phosphatidyltransferase synthesizes phosphatidylglycerophosphate (PGP). Sixth, phosphatidylglycerophosphatase and protein-tyrosine phosphatase dephosphorylates PGP to form phosphatidylglycerol (PG). Last, cardiolipin synthase catalyzes the synthesis of cardiolipin by transferring a phosphatidyl group from a second CDP-diacylglycerol to PG. It requires a divalent metal cation cofactor.

References
PMID 3027100, PMID 3755721, PMID 3015943, PMID 1721057, PMID 16682971, PMID 16141072